adenosylcobalamin salvage from cobalamin in an organism or community that the file does not name
Subsystem of azospira_genomic (mishakula-group/community_sampling), a genome-scale metabolic model of an organism or community that the file does not name. It holds 4 reactions and 1 gene.
The model file names no subsystems; reactions are grouped by the subsystem or pathway that their identifiers have in BiGG, VMH, KEGG or MetaCyc, so a group may be only a fragment of its pathway.

1. ATP:cob(I)yrinic acid-a,c-diamide Cobeta-adenosyltransferase, EC 2.5.1.17
   ATP0 [oryzae_c] + Cob(I)yrinate diamide0 [oryzae_c] + 0.01 oryzae_rxn03535_oryzae_c0_oryzae_c upper bound [fraction_reaction] ⇌ Triphosphate0 [oryzae_c] + Adenosyl cobyrinate diamide0 [oryzae_c] + 0.01 oryzae_rxn03535_oryzae_c0_oryzae_c lower bound [fraction_reaction]
   Genes: oryzae_NC_016616_1_537769_538365

2. ATP:cobinamide Cobeta-adenosyltransferase, EC 2.5.1.17
   ATP0 [oryzae_c] + Cobinamide0 [oryzae_c] + 0.01 oryzae_rxn05029_oryzae_c0_oryzae_c upper bound [fraction_reaction] ⇌ Triphosphate0 [oryzae_c] + Adenosyl cobinamide0 [oryzae_c] + 0.01 oryzae_rxn05029_oryzae_c0_oryzae_c lower bound [fraction_reaction]
   Genes: oryzae_NC_016616_1_537769_538365

3. ATP:cob(I)alamin Co-beta-adenosyltransferase, EC 2.5.1.17
   ATP0 [oryzae_c] + Cbl0 [oryzae_c] + 0.01 oryzae_rxn08194_oryzae_c0_oryzae_c upper bound [fraction_reaction] ⇌ Triphosphate0 [oryzae_c] + Calomide0 [oryzae_c] + 0.01 oryzae_rxn08194_oryzae_c0_oryzae_c lower bound [fraction_reaction]
   Genes: oryzae_NC_016616_1_537769_538365

4. cob(I)alamin adenosyltransferase, EC 2.5.1.17
   H2O0 [oryzae_c] + ATP0 [oryzae_c] + Cbl0 [oryzae_c] + 0.01 oryzae_rxn10091_oryzae_c0_oryzae_c upper bound [fraction_reaction] → PPi0 [oryzae_c] + Phosphate0 [oryzae_c] + H+0 [oryzae_c] + Calomide0 [oryzae_c]
   Genes: oryzae_NC_016616_1_537769_538365